GCF_023008265.1 (pascalaldo/bigg_models_data): genome-scale metabolic model of an organism or community that the file does not name
File GCF_023008265.1.xml in the GitHub repository pascalaldo/bigg_models_data.

The model has 1388 reactions, 869 metabolites and 895 genes. Metabolites by compartment: cytosol 589, extracellular space 197, periplasm 83.
The model file names no subsystems; reactions are grouped by the subsystem or pathway that their identifiers have in BiGG, VMH, KEGG or MetaCyc, so a group may be only a fragment of its pathway.

Subsystems (reactions, genes):
- Reactions with no subsystem: 207, 8
- Transport: 123, 171
- Nucleotide Salvage Pathway: 89, 81
- Cofactor and Prosthetic Group Biosynthesis: 85, 78
- Alternate Carbon Metabolism: 81, 112
- Transport, Inner Membrane: 54, 59
- Nucleotide Metabolism: 43, 14
- Inorganic Ion Transport and Metabolism: 33, 20
- Transport, extracellular: 29, 52
- Amino Acid Metabolism: 27, 6
- Glycolysis / Gluconeogenesis: 25, 39
- Transport, Outer Membrane Porin: 22, 2
- Purine and Pyrimidine Biosynthesis: 22, 30
- Methionine Metabolism: 20, 26
- Tyrosine, Tryptophan, and Phenylalanine Metabolism: 19, 23
- Pyrimidine metabolism: 19, 7
- Arginine and proline metabolism: 18, 18
- Murein Recycling: 17, 12
- Valine, leucine, and isoleucine metabolism: 17, 15
- Cell Envelope Biosynthesis: 17, 22
- Pentose phosphate pathway: 14, 37
- Pyruvate metabolism: 13, 27
- Transport, Outer Membrane: 13, 0
- ATP-driven transport: 13, 20
- Threonine and Lysine Metabolism: 13, 20
- Butanoate metabolism: 12, 9
- Cofactor and Prosthetic Group Metabolism: 12, 16
- Glycerophospholipid metabolism: 11, 9
- Murein Biosynthesis: 11, 6
- Glycine and Serine Metabolism: 10, 17
- Histidine metabolism: 10, 13
- Carbohydrate Metabolism: 9, 9
- Starch and sucrose metabolism: 9, 11
- Alanine and Aspartate Metabolism: 9, 15
- Carbohydrates and related molecules: 9, 7
- Secondary transporters: 9, 7
- Fructose and mannose metabolism: 8, 13
- Purine metabolism: 8, 4
- Transport, ABC system: 8, 3
- Citric Acid Cycle: 7, 6
- Nucleotides and nucleic acids: 7, 3
- Oxidative Phosphorylation: 7, 17
- Amino acids and related molecules: 7, 7
- PEP-dependent transporter: 6, 23
- Folate Metabolism: 6, 5
- Glutamate metabolism: 6, 12
- Metabolite Repair: 6, 1
- Central Metabolism: 5, 4
- Membrane Lipid Metabolism: 5, 11
- Cysteine Metabolism: 5, 13
- Alternate Carbon and Nitrogen source, Dipeptide Metabolism: 5, 1
- Transport of unknown mechanism: 5, 0
- Galactose metabolism: 5, 5
- Fatty Acid Degradation: 4, 1
- PHAs Metabolism: 4, 0
- Lysine biosynthesis: 4, 3
- Phenylalanine, tyrosine and tryptophan biosynthesis: 4, 4
- NAD Metabolism: 4, 5
- Alanine, aspartate and glutamate metabolism: 3, 1
- Exchange and demand reactions: 3, 0
- Lipids: 3, 1
- Riboflavin metabolism: 3, 5
- Nucleotides: 3, 2
- Stickland Reaction: 3, 3
- Glycerolipid metabolism: 3, 3
- Glycine, serine and threonine metabolism: 3, 2
- Nicotinate and nicotinamide metabolism: 3, 2
- Cell Envelope Biosynthesis, Cellulose Metabolism: 3, 0
- Iron uptake and metabolism: 3, 0
- Oxidoreduction of electron transfer metabolites: 3, 4
- Valine, leucine and isoleucine degradation: 3, 3
- Lipid Metabolism: 3, 3
- Glyoxylate and dicarboxylate metabolism: 3, 2
- Anaplerotic Reactions: 3, 3
- Cell Wall/Membrane/Envelope Metabolism: 3, 3
- Phosphonate and phosphate metabolism: 3, 4
- Energy Production and Conversion: 2, 2
- aminophosphonate metabolism: 2, 1
- Purine metabolism (De novo): 2, 2
- Vitamin B12 and protoheme metabolism: 2, 1
- Aromatic Compound degradation: 2, 0
- ROS Detoxification: 2, 2
- Alternate Carbon and Nitrogen source, Amines and Polyamines Metabolism: 2, 1
- Folate biosynthesis: 2, 0
- Alternate Carbon source: 2, 4
- Glyoxylate Metabolism: 2, 3
- Nitrite metabolism: 2, 1
- Amino acid metabolism: Valine, Leucine and Isoleucine biosynthesis: 2, 1
- Mannitol Metabolism: 2, 1
- Biomass and maintenance functions: 2, 1
- Aminosugar metabolism: 2, 1
- Alternate Carbon: 1, 1
- Fatty Acid Metabolism: 1, 1
- Pantothenate and CoA biosynthesis: 1, 0
- Aromatic Acid Breakdown: 1, 1
- Alternate Carbon, Butanediol Metabolism: 1, 2
- Coenzymes and prosthetic groups: 1, 1
- IMP Biosynthesis: 1, 1
- Cofactor and Prosthetic Group Biosynthesis, Pantothenate and CoA Biosynthesis: 1, 1
- Energy Metabolism: 1, 1
- Transport, solvent extrusion: 1, 1
- Phosphate and sulfur: 1, 0
- Membrane bioenergetics: 1, 1
- Putative Transporters: 1, 1
- Glutathione metabolism: 1, 1
- Hydrogen production: 1, 0
- Citrate cycle (TCA cycle): 1, 1
- Fatty acid synthesis: 1, 4
- Terpenoid backbone biosynthesis: 1, 1
- Methylglyoxal Metabolism: 1, 0
- Inositol phosphate metabolism: 1, 0
- Sulfur metabolism: 1, 0
- Cofactor biosynthesis: Folate biosynthesis: 1, 1
- beta-Alanine metabolism: 1, 1
- Other: 1, 0
- Nitrogen metabolism: 1, 1
- TCA cycle: 1, 2
- Vitamins and Cofactor Biosynthesis: 1, 1
- CoA Biosynthesis: 1, 1
- Translation: 1, 1
- Raffinose Metabolism: 1, 1
- Thiamine metabolism: 1, 0
- Tryptophan metabolism: 1, 1
- Amino sugar and nucleotide sugar metabolism: 1, 1
- Channel-type facilitator: 1, 4

Biomass reaction Biomass reaction: 0.000223 10-Formyltetrahydrofolate + 0.513689 L-Alanine + 0.000223 S-Adenosyl-L-methionine + 0.295792 L-Arginine + 0.241055 L-Asparagine + 0.241055 L-Aspartate + 54.1248 ATP + 0.005205 Calcium + 0.005205 Chloride + 0.000576 Coenzyme A + 0.0001 Co2+ + 0.133508 CTP + 0.000709 Copper + 0.09158 L-Cysteine + 0.026166 DATP + 0.027017 DCTP + 0.027017 DGTP + 0.026166 DTTP + 0.000223 Flavin adenine dinucleotide oxidized + 0.006715 Fe2+ + 0.007808 Iron (Fe3+) + 0.26316 L-Glutamine + 0.26316 L-Glutamate + 0.612638 Glycine + 0.215096 GTP + 48.6015 H2O + 0.094738 L-Histidine + 0.290529 L-Isoleucine + 0.195193 Potassium + 0.450531 L-Leucine + 0.343161 L-Lysine + 0.153686 L-Methionine + 0.008675 Magnesium + 0.000223 5,10-Methylenetetrahydrofolate + 0.000691 Manganese + 0.0001 Menaquinol 8 + 0.001831 Nicotinamide adenine dinucleotide + 0.000447 Nicotinamide adenine dinucleotide phosphate + 0.185265 L-Phenylalanine + 0.221055 L-Proline + 0.000223 Pyridoxal 5'-phosphate + 0.000223 Riboflavin C17H20N4O6 + 0.215792 L-Serine + 0.004338 Sulfate + 0.000223 5,6,7,8-Tetrahydrofolate + 0.000223 Thiamine diphosphate + 0.253687 L-Threonine + 0.056843 L-Tryptophan + 0.137896 L-Tyrosine + 0.1 Undecaprenyl-diphospho-N-acetylmuramoyl-(N-acetylglucosamine)-L-ala-D-glu-meso-2,6-diaminopimeloyl-D-ala-D-ala + 0.144104 UTP + 0.423162 L-Valine + 0.000341 Zinc => 53.95 ADP + 53.95 H+ + 53.9457 Phosphate + 0.773903 Diphosphate